. (ModelSEED/MicrobiomeNotebooks): Reactions with no subsystem (part 2 of 2)
Organism: Marvinbryantia formatexigens DSM 14469
269 reactions and 257 genes.

reaction | equation | compartment | EC | gene rule | PMID
isopentadecanoyl-phosphatidate cytidylyltransferase | CTP + 1,2-diisopentadecanoyl-sn-glycerol 3-phosphate → PPi + H+ + CDP-1,2-diisopentadecanoylglycerol | cytosol | 2.7.7.41 | GEHMID_17210 | -
diacylglycerol kinase (n-C16:0) | ATP + 1,2-Diacyl-sn-glycerol dihexadecanoyl → ADP + 1,2-dihexadecanoyl-sn-glycerol 3-phosphate | cytosol | 2.7.1.107 | GEHMID_09340 or GEHMID_20435 | -
CDP-diacylglycerol synthetase (n-C16:0) | CTP + 1,2-dihexadecanoyl-sn-glycerol 3-phosphate → PPi + H+ + CDP-1,2-dihexadecanoylglycerol | cytosol | 2.7.7.41 | GEHMID_17210 | -
4-methyl-3-oxo-pentanoyl-ACP:NADP+ oxidoreductase | NADPH + H+ + 4-methyl-3-oxo-pentanoyl-ACP ⇌ NADP + 4-methyl-3-hydroxy-pentanoyl-ACP | cytosol | 1.1.1.0 | GEHMID_08005 or GEHMID_11235 | -
10-methyl-3-oxo-undecanoyl-ACP:NADP+ oxidoreductase | NADPH + H+ + 10-methyl-3-oxo-undecanoyl-ACP ⇌ NADP + 10-methyl-3-hydroxy-undecanoyl-ACP | cytosol | 1.1.1.0 | GEHMID_08005 or GEHMID_11235 | -
5-methyl-3-oxo-hexanoyl-ACP:NADP+ oxidoreductase | NADPH + H+ + 5-methyl-3-oxo-hexanoyl-ACP ⇌ NADP + 5-methyl-3-hydroxy-hexanoyl-ACP | cytosol | 1.1.1.0 | GEHMID_08005 or GEHMID_11235 | -
5-methyl-3-hydroxy-hexanoyl-ACP hydro-lyase | 5-methyl-3-hydroxy-hexanoyl-ACP ⇌ H2O + 5-methyl-trans-hex-2-enoyl-ACP | cytosol | 4.2.1.0 | GEHMID_11250 | -
isoheptadecanoyl-lipoteichoic acid synthesis (n=24), linked, unsubstituted | 24 CDPglycerol + Diglucosyl-1,2 diisoheptadecanoylglycerol ⇌ 24 CMP + 24 H+ + Isoheptadecanoyllipoteichoic acid (n=24), linked, unsubstituted | cytosol | 2.7.8.12 | GEHMID_03515 or GEHMID_03535 or GEHMID_06295 | -
Undecaprenyl-diphospho-N-acetylmuramoyl-(N-acetylglucosamine)- | ATP + NH3 + Undecaprenyl-diphospho-N-acetylmuramoyl-(N-acetylglucosamine)-L-alanyl-D-glutamyl-L-lysyl-D-alanyl-D-alanine → ADP + Phosphate + H+ + Undecaprenyl-diphospho-N-acetylmuramoyl-(N-acetylglucosamine)-L-alanyl-D-glutaminyl-L-lysyl-D-alanyl-D-alanine | cytosol | 6.3.1.2 | GEHMID_16130 | -
stearoyl-lipoteichoic acid synthesis (n=24), linked, unsubstituted | 24 CDPglycerol + Diglucosyl-1,2 distearoylglycerol ⇌ 24 CMP + 24 H+ + Stearoyllipoteichoic acid (n=24), linked, unsubstituted | cytosol | 2.7.8.12 | GEHMID_03515 or GEHMID_03535 or GEHMID_06295 | -
guanylate kinase (GMP:dATP) | H+ + dATP + GMP ⇌ GDP + dADP | cytosol | - | GEHMID_18735 | -
Isomaltose 6-alpha-D-glucanohydrolase | H2O + Brachiose → 2 D-Glucose | cytosol | 3.2.1.10 | GEHMID_00295 | -
3-hydroxyacyl-[acyl-carrier-protein] dehydratase (n-C12:1) | (R)-3-hydroxy-cis-dodec-5-enoyl-[acyl-carrier protein] ⇌ H2O + trans-3-cis-5-dodecenoyl-[acyl-carrier protein] | cytosol | 4.2.1.61 | GEHMID_11250 | -
murein D,D-carboxypeptidase (murein5p4p) (periplasm) | H2O + two linked disacharide pentapeptide and tetrapeptide murein units (uncrosslinked, middle of chain) ⇌ D-Alanine + two linked disacharide tetrapeptide murein units (uncrosslinked, middle of chain) | cytosol | 3.4.16.4 | GEHMID_02950 or GEHMID_02975 or GEHMID_06700 or GEHMID_10240 or GEHMID_19675 or GEHMID_20740 | -
murein D,D-carboxypeptidase (murein5px4p) (periplasm) | H2O + two disacharide linked murein units, pentapeptide crosslinked tetrapeptide (A2pm->D-ala) (middle of chain) ⇌ D-Alanine + two disacharide linked murein units, tetrapeptide corsslinked tetrapeptide (A2pm->D-ala) (middle of chain) | cytosol | 3.4.16.4 | GEHMID_02950 or GEHMID_02975 or GEHMID_06700 or GEHMID_10240 or GEHMID_19675 or GEHMID_20740 | -
murein D,D-endopeptidase (murein4px4p) (periplasm) | H2O + two disacharide linked murein units, tetrapeptide corsslinked tetrapeptide (A2pm->D-ala) (middle of chain) ⇌ two linked disacharide tetrapeptide murein units (uncrosslinked, middle of chain) | cytosol | - | GEHMID_02950 or GEHMID_02975 or GEHMID_06700 or GEHMID_10240 or GEHMID_19675 or GEHMID_20740 | -
alpha-N-arabinofuranosidase | 2 H2O + Arabinan → 3 L-Arabinose | cytosol | 3.2.1.55 | GEHMID_08945 or GEHMID_11185 or GEHMID_13745 or GEHMID_13755 or GEHMID_20355 | -
7-methyl-3-oxo-octanoyl-ACP:NADP+ oxidoreductase | NADPH + H+ + 7-methyl-3-oxo-octanoyl-ACP ⇌ NADP + 7-methyl-3-hydroxy-octanoyl-ACP | cytosol | 1.1.1.0 | GEHMID_08005 or GEHMID_11235 | -
7-methyl-3-hydroxy-octanoyl-ACP hydro-lyase | 7-methyl-3-hydroxy-octanoyl-ACP ⇌ H2O + 7-methyl-trans-oct-2-enoyl-ACP | cytosol | 4.2.1.0 | GEHMID_11250 | -
aldehyde dehydrogenase (aminoacetaldehyde, NAD) | H2O + NAD + Aminoacetaldehyde → NADH + Glycine + 2 H+ | cytosol | - | GEHMID_19005 | -
aminopeptidase | H2O + Ala-Leu → L-Alanine + L-Leucine | cytosol | 3.4.13.18 | GEHMID_15900 or GEHMID_02490 or GEHMID_16270 | -
isotetradecanoyl-lipoteichoic acid synthesis (n=24), linked, unsubstituted | 24 CDPglycerol + Diglucosyl-1,2 diisotetradecanoylglycerol ⇌ 24 CMP + 24 H+ + Isotetradecanoyllipoteichoic acid (n=24), linked, unsubstituted | cytosol | 2.7.8.12 | GEHMID_03515 or GEHMID_03535 or GEHMID_06295 | -
Teichoic acid (glucose substituted) export | Prenol-45n teichoic acid-glucose substituted + Peptidoglycan polymer (n-1 subunits) ⇌ H+ + Undecaprenylphosphate + glycerol teichoic acid (n=45), linked, glucose substituted | cytosol | 3.6.3.40 | (GEHMID_03500 or GEHMID_03885 or GEHMID_09290) and GEHMID_03890 | -
Teichoic acid (unsubstituted) export | Prenol-45n teichoic acid + Peptidoglycan polymer (n-1 subunits) ⇌ H+ + Undecaprenylphosphate + glycerol teichoic acid (n=45), linked, unsubstituted | cytosol | 3.6.3.40 | (GEHMID_03500 or GEHMID_03885 or GEHMID_09290) and GEHMID_03890 | -
Teichoic acid (D-alanine substituted) export | Prenol-45n teichoic acid-alanine substituted + Peptidoglycan polymer (n-1 subunits) ⇌ H+ + Undecaprenylphosphate + glycerol teichoic acid (n=45), linked, D-ala substituted | cytosol | 3.6.3.40 | (GEHMID_03500 or GEHMID_03885 or GEHMID_09290) and GEHMID_03890 | -
FACOAL170(anteiso) | ATP + CoA + fa12 → PPi + AMP + fa12coa | cytosol | 6.2.1.3 | GEHMID_01420 or GEHMID_05090 or GEHMID_17550 | -
14-methyl-3-oxo-pentadecanoyl-ACP:NADP+ oxidoreductase | NADPH + H+ + 14-methyl-3-oxo-pentadecanoyl-ACP ⇌ NADP + 14-methyl-3-hydroxy-pentadecanoyl-ACP | cytosol | 1.1.1.0 | GEHMID_08005 or GEHMID_11235 | -
polyphosphate kinase | ATP + Phosphate ⇌ ADP + PPi | cytosol | 2.7.4.1 | GEHMID_04220 or GEHMID_21230 | -
dTDP-6-deoxy-L-mannose:NADP+ 4-oxidoreductase | NADP + GDP-L-rhamnose ⇌ NADPH + H+ + GDP-4-oxo-L-rhamnose | cytosol | 1.1.1.133 | GEHMID_03910 | -
6-methyl-3-oxo-octanoyl-ACP:NADP+ oxidoreductase | NADPH + H+ + 6-methyl-3-oxo-octanoyl-ACP ⇌ NADP + 6-methyl-3-hydroxy-octanoyl-ACP | cytosol | 1.1.1.0 | GEHMID_08005 or GEHMID_11235 | -
aldehyde dehydrogenase (glyoxylate, NAD) | H2O + NAD + Glyoxalate ⇌ NADH + 2 H+ + Oxalate | cytosol | - | GEHMID_19005 | -
N-Acetyl-D-glucosamine(anhydrous)N-Acetylmuramyl-tripeptide amidase | H2O + N-Acetyl-D-glucosamine(anhydrous)N-Acetylmuramyl-tripeptide ⇌ L-alanine-D-glutamate-meso-2,6-diaminoheptanedioate + N-Acetyl-D-glucosamine(anhydrous)N-Acetylmuramic acid | cytosol | - | GEHMID_00325 or GEHMID_01570 or GEHMID_01975 or GEHMID_07485 or GEHMID_09120 or GEHMID_12550 or GEHMID_13595 or GEHMID_15660 or GEHMID_16860 or GEHMID_18540 | -
anhydrous-N-Acetylmuramyl-tripeptide amidase | H2O + 1,6-anhydrous-N-Acetylmuramyl-tripeptide ⇌ L-alanine-D-glutamate-meso-2,6-diaminoheptanedioate + 1,6-anhydrous-N-Acetylmuramate | cytosol | - | GEHMID_00325 or GEHMID_01570 or GEHMID_01975 or GEHMID_07485 or GEHMID_09120 or GEHMID_12550 or GEHMID_13595 or GEHMID_15660 or GEHMID_16860 or GEHMID_18540 | -
anhydrous-N-Acetylmuramyl-tetrapeptide amidase | H2O + 1,6-anhydrous-N-Acetylmuramyl-tetrapeptide ⇌ L-alanine-D-glutamate-meso-2,6-diaminoheptanedioate-D-alanine + 1,6-anhydrous-N-Acetylmuramate | cytosol | - | GEHMID_00325 or GEHMID_01570 or GEHMID_01975 or GEHMID_07485 or GEHMID_09120 or GEHMID_12550 or GEHMID_13595 or GEHMID_15660 or GEHMID_16860 or GEHMID_18540 | -
N-Acetyl-D-glucosamine(anhydrous)N-Acetylmuramyl-tetrapeptide amidase | H2O + N-Acetyl-D-glucosamine(anhydrous)N-Acetylmuramyl-tetrapeptide ⇌ L-alanine-D-glutamate-meso-2,6-diaminoheptanedioate-D-alanine + N-Acetyl-D-glucosamine(anhydrous)N-Acetylmuramic acid | cytosol | - | GEHMID_00325 or GEHMID_01570 or GEHMID_01975 or GEHMID_07485 or GEHMID_09120 or GEHMID_12550 or GEHMID_13595 or GEHMID_15660 or GEHMID_16860 or GEHMID_18540 | -
12-methyl-3-oxo-tetra-decanoyl-ACP:NADP+ oxidoreductase | NADPH + H+ + 12-methyl-3-oxo-tetra-decanoyl-ACP ⇌ NADP + 12-methyl-3-hydroxy-tetra-decanoyl-ACP | cytosol | 1.1.1.0 | GEHMID_08005 or GEHMID_11235 | -
O16 antigen polymerase (periplasm) | 2 O16 antigen undecaprenyl diphosphate ⇌ Bactoprenyl diphosphate + (O16 antigen)x2 undecaprenyl diphosphate | cytosol | - | GEHMID_17345 or GEHMID_18940 | -
Peptidoglycan subunit synthesis | Undecaprenyl-diphospho-N-acetylmuramoyl--N-acetylglucosamine-L-ala-D-glu-meso-2-6-diaminopimeloyl-D-ala-D-ala + Peptidoglycan polymer (n-1 subunits) ⇌ Bactoprenyl diphosphate + Peptidoglycan polymer (n subunits) | cytosol | - | GEHMID_04875 or GEHMID_15690 | -
isohexadecanoyl-Diacylglycerol kinase | ATP + 1,2-Diisohexadecanoyl-sn-glycerol → ADP + 1,2-diisohexadecanoyl-sn-glycerol 3-phosphate | cytosol | 2.7.1.107 | GEHMID_09340 or GEHMID_20435 | -
isohexadecanoyl-phosphatidate cytidylyltransferase | CTP + 1,2-diisohexadecanoyl-sn-glycerol 3-phosphate → PPi + H+ + CDP-1,2-diisohexadecanoylglycerol | cytosol | 2.7.7.41 | GEHMID_17210 | -
Lysophospholipase L2 (2-acylglycerophosphoglycerol, n-C14:1) | H2O + 2-Acyl-sn-glycero-3-phosphoglycerol tetradec-7-enoyl → H+ + Glycerophosphoglycerol + tetradecenoate | cytosol | 3.1.1.5 | GEHMID_07095 | -
diacylglycerol kinase (n-C18:0) | ATP + 1,2-Diacyl-sn-glycerol dioctadecanoyl → ADP + 1,2-dioctadecanoyl-sn-glycerol 3-phosphate | cytosol | 2.7.1.107 | GEHMID_09340 or GEHMID_20435 | -
CDP-diacylglycerol synthetase (n-C18:0) | CTP + 1,2-dioctadecanoyl-sn-glycerol 3-phosphate → PPi + H+ + CDP-1,2-dioctadecanoylglycerol | cytosol | 2.7.7.41 | GEHMID_17210 | -
14-methyl-3-oxo-hexa-decanoyl-ACP:NADP+ oxidoreductase | NADPH + H+ + 14-methyl-3-oxo-hexa-decanoyl-ACP ⇌ NADP + 14-methyl-3-hydroxy-hexa-decanoyl-ACP | cytosol | 1.1.1.0 | GEHMID_08005 or GEHMID_11235 | -
14-methyl-3-hydroxy-hexa-decanoyl-ACP hydro-lyase | 14-methyl-3-hydroxy-hexa-decanoyl-ACP ⇌ H2O + 14-methyl-trans-hexa-dec-2-enoyl-ACP | cytosol | 4.2.1.0 | GEHMID_11250 | -
Adenosine 3',5'-bisphosphate 3'-phosphohydrolase | H2O + Adenosine 3-5-bisphosphate → Phosphate + AMP | cytosol | 3.1.3.7 | GEHMID_03010 | -
NADH:hydrogen-peroxide oxidoreductase | NADH + H2O2 + H+ → 2 H2O + NAD | cytosol | 1.11.1.1 | GEHMID_04160 and GEHMID_04155 and GEHMID_04155 | -
1-Deoxy-D-xylulose kinase | ATP + 1-Deoxy-D-xylulose → ADP + H+ + 1-deoxy-D-xylulose5-phosphate | cytosol | 2.7.1.- | GEHMID_10475 or GEHMID_11525 | -
Maltodextrin glucosidase (dextrin) | 5 H2O + Dextrin → 6 D-Glucose | cytosol | - | GEHMID_00295 | -
11-methyl-3-oxo-dodecanoyl-ACP:NADP+ oxidoreductase | NADPH + H+ + 11-methyl-3-oxo-dodecanoyl-ACP ⇌ NADP + 11-methyl-3-hydroxy-dodecanoyl-ACP | cytosol | 1.1.1.0 | GEHMID_08005 or GEHMID_11235 | -
11-methyl-3-hydroxy-dodecanoyl-ACP hydro-lyase | 11-methyl-3-hydroxy-dodecanoyl-ACP ⇌ H2O + 11-methyl-trans-dodec-2-enoyl-ACP | cytosol | 4.2.1.0 | GEHMID_11250 | -
15-methyl-3-oxo-hexa-decanoyl-ACP:NADP+ oxidoreductase | NADPH + H+ + 15-methyl-3-oxo-hexa-decanoyl-ACP ⇌ NADP + 15-methyl-3-hydroxy-hexa-decanoyl-ACP | cytosol | 1.1.1.0 | GEHMID_08005 or GEHMID_11235 | -
15-methyl-3-hydroxy-hexa-decanoyl-ACP hydro-lyase | 15-methyl-3-hydroxy-hexa-decanoyl-ACP ⇌ H2O + 15-methyl-trans-hexa-dec-2-enoyl-ACP | cytosol | 4.2.1.0 | GEHMID_11250 | -
ATP:D-fructose 6-phosphotransferase | ATP + D-Fructose → ADP + H+ + D-fructose-6-phosphate | cytosol | 2.7.1.1, 2.7.1.4 | GEHMID_18325 | -
D-mannose-6-phosphate aldose-ketose-isomerase | D-mannose-6-phosphate ⇌ D-fructose-6-phosphate | cytosol | 5.3.1.8 | GEHMID_10835 or GEHMID_10835 | -
D-glucose-6-phosphate aldose-ketose-isomerase | D-glucose-6-phosphate ⇌ D-fructose-6-phosphate | cytosol | 5.3.1.9 | GEHMID_11295 | -
Arbutin 6-phosphate glucohydrolase | H2O + Arbutin-6P ⇌ D-glucose-6-phosphate + Quinol | cytosol | 3.2.1.86 | GEHMID_20850 | -
6-phospho-beta-glucosidase | H2O + Salicin-6P → D-glucose-6-phosphate + Saligenin | cytosol | - | GEHMID_20850 | -
isoheptadecanoyl-Diacylglycerol kinase | ATP + 1,2-Diisoheptadecanoyl-sn-glycerol ⇌ ADP + 1,2-diisoheptadecanoyl-sn-glycerol 3-phosphate | cytosol | 2.7.1.107 | GEHMID_09340 or GEHMID_20435 | -
isoheptadecanoyl-phosphatidate cytidylyltransferase | CTP + 1,2-diisoheptadecanoyl-sn-glycerol 3-phosphate → PPi + H+ + CDP-1,2-diisoheptadecanoylglycerol | cytosol | 2.7.7.41 | GEHMID_17210 | -
3-hydroxyacyl-[acyl-carrier-protein] dehydratase (n-C18:0) | R-3-Hydroxyoctadecanoyl-acyl-carrierprotein- ⇌ H2O + trans-octadec-2-enoyl-[acyl-carrier protein] | cytosol | 4.2.1.61 | GEHMID_11250 | -
enoyl-[acyl-carrier-protein] reductase (NADH) (n-C18:0) | NADH + H+ + trans-octadec-2-enoyl-[acyl-carrier protein] ⇌ NAD + Octadecanoyl-ACP | cytosol | 1.3.1.9 | GEHMID_11225 | -
2-Acetolactate methylmutase | ALCTT ⇌ 2-Oxo-3-hydroxyisovalerate | cytosol | 5.4.99.3 | GEHMID_18280 | -
3-Oxooctodecanoyl-ACP:malonyl-[acyl-carrier-protein] C-acyltransferase (decarboxylating) | hexadecanoyl-acp + Malonyl-acyl-carrierprotein- → CO2 + ACP + 3-Oxooctodecanoyl-ACP | cytosol | 2.3.1.0 | GEHMID_11240 | -
3-Hydroxyoctodecanoyl-ACP:NADP+ oxidoreductase | NADPH + H+ + 3-Oxooctodecanoyl-ACP ⇌ NADP + 3-Hydroxyoctodecanoyl-ACP | cytosol | 1.1.1.0 | GEHMID_08005 or GEHMID_11235 or GEHMID_11235 or GEHMID_03655 | -
trans-Octodec-2-enoyl-ACP hydro-lyase | 3-Hydroxyoctodecanoyl-ACP ⇌ H2O + trans-Octodec-2-enoyl-ACP | cytosol | 4.2.1.0 | GEHMID_11250 | -
anteisopentadecanoyl-Diacylglycerol kinase | ATP + 1,2-Dianteisopentadecanoyl-sn-glycerol ⇌ ADP + 1,2-dianteisopentadecanoyl-sn-glycerol 3-phosphate | cytosol | 2.7.1.107 | GEHMID_09340 or GEHMID_20435 | -
anteisopentadecanoyl-phosphatidate cytidylyltransferase | CTP + 1,2-dianteisopentadecanoyl-sn-glycerol 3-phosphate → PPi + H+ + CDP-1,2-dianteisopentadecanoylglycerol | cytosol | 2.7.7.41 | GEHMID_17210 | -
anteisopentadecanoyl-lipoteichoic acid synthesis (n=24), linked, unsubstituted | 24 CDPglycerol + Diglucosyl-1,2 dianteisopentadecanoylglycerol ⇌ 24 CMP + 24 H+ + Anteisopentadecanoyllipoteichoic acid (n=24), linked, unsubstituted | cytosol | 2.7.8.12 | GEHMID_03515 or GEHMID_03535 or GEHMID_06295 | -
9-methyl-3-oxo-decanoyl-ACP:NADP+ oxidoreductase | NADPH + H+ + 9-methyl-3-oxo-decanoyl-ACP ⇌ NADP + 9-methyl-3-hydroxy-decanoyl-ACP | cytosol | 1.1.1.0 | GEHMID_08005 or GEHMID_11235 | -
anteisoheptadecanoyl-lipoteichoic acid synthesis (n=24), linked, unsubstituted | 24 CDPglycerol + Diglucosyl-1,2 dianteisoheptadecanoylglycerol ⇌ 24 CMP + 24 H+ + Anteisoheptadecanoyllipoteichoic acid (n=24), linked, unsubstituted | cytosol | 2.7.8.12 | GEHMID_03515 or GEHMID_03535 or GEHMID_06295 | -
DNA synthesis | 0.516638 dATP + 0.516638 dCTP + 0.516638 dGTP + 0.516638 TTP → DNA + 2.06655 PPi | cytosol | - | (GEHMID_07890 or GEHMID_08305 or GEHMID_14185) and GEHMID_00915 and GEHMID_09700 and GEHMID_02965 and GEHMID_07820 and GEHMID_09695 and (GEHMID_19050 or GEHMID_19685) and GEHMID_15530 and GEHMID_09715 and GEHMID_17785 and GEHMID_16255 and GEHMID_02960 and (GEHMID_00565 or GEHMID_01855 or GEHMID_02195 or GEHMID_17785) and GEHMID_09070 and GEHMID_03405 and GEHMID_14750 and GEHMID_00885 and GEHMID_09720 | -
Lysophospholipase L2 (2-acylglycerophosphoethanolamine, n-C14:1) | H2O + 2-Acyl-sn-glycero-3-phosphoethanolamine tetradec-7-enoyl → H+ + Glycerophosphoethanolamine + tetradecenoate | cytosol | 3.1.1.5 | GEHMID_07095 | -
FACOAL140(ISO) | ATP + CoA + fa1 → PPi + AMP + fa1coa | cytosol | 6.2.1.3 | GEHMID_01420 or GEHMID_05090 or GEHMID_17550 | -
PPTT | Isopentenyldiphosphate + pendp → PPi + H+ + all-trans-Hexaprenyl diphosphate | cytosol | 2.5.1.-, 2.5.1.33 | GEHMID_01140 | -
trans-hexaprenyltranstransferase | Isopentenyldiphosphate + all-trans-Hexaprenyl diphosphate → PPi + H+ + all-trans-Heptaprenyl diphosphate | cytosol | 2.5.1.-, 2.5.1.30 | GEHMID_01140 | -
Glycerone phosphate phosphohydrolase (alkaline optimum) | H2O + Glycerone-phosphate → Phosphate + Glycerone | cytosol | 3.1.3.1, 3.1.3.2 | GEHMID_09145 | -
FACOAL170(ISO) | ATP + CoA + fa11 → PPi + AMP + fa11coa | cytosol | 6.2.1.3 | GEHMID_01420 or GEHMID_05090 or GEHMID_17550 | -
isopentadecanoyl-lipoteichoic acid synthesis (n=24), linked, unsubstituted | 24 CDPglycerol + Diglucosyl-1,2 diisopentadecanoylglycerol ⇌ 24 CMP + 24 H+ + Isopentadecanoyllipoteichoic acid (n=24), linked, unsubstituted | cytosol | 2.7.8.12 | GEHMID_03515 or GEHMID_03535 or GEHMID_06295 | -
Lysophospholipase L1 (2-acylglycerophosphoethanolamine, n-C18:0) (periplasm) | H2O + H+ + L-2-Lysophosphatidylethanolamine → Glycerophosphoethanolamine + ocdca | cytosol | 3.1.1.5 | GEHMID_07095 | -
FACOAL150(ISO) | ATP + CoA + fa3 → PPi + AMP + fa3coa | cytosol | 6.2.1.3 | GEHMID_01420 or GEHMID_05090 or GEHMID_17550 | -
Lysophospholipase L2 (2-acylglycerophosphotidate, n-C14:1) | H2O + 2-tetradec-7-enoyl-sn-glycerol 3-phosphate → 2 H+ + Glycerol-3-phosphate + tetradecenoate | cytosol | 3.1.1.5 | GEHMID_07095 | -
murein D,D-endopeptidase (murein4px4px4p) (periplasm) | H2O + three disacharide linked murein units (tetrapeptide crosslinked tetrapeptide (A2pm->D-ala) & tetrapeptide corsslinked tetrapeptide (A2pm->D-ala)) (middle of chain) ⇌ three disacharide linked murein units (tetrapeptide crosslinked tetrapeptide (A2pm->D-ala), one uncrosslinked tetrapaptide) (middle of chain) | cytosol | - | GEHMID_02950 or GEHMID_02975 or GEHMID_06700 or GEHMID_10240 or GEHMID_19675 or GEHMID_20740 | -
diacylglycerol kinase (n-C12:0) | ATP + 1,2-Diacyl-sn-glycerol didodecanoyl → ADP + 1,2-didodecanoyl-sn-glycerol 3-phosphate | cytosol | 2.7.1.107 | GEHMID_09340 or GEHMID_20435 | -
CDP-diacylglycerol synthetase (n-C12:0) | CTP + 1,2-didodecanoyl-sn-glycerol 3-phosphate → PPi + H+ + CDP-1,2-didodecanoylglycerol | cytosol | 2.7.7.41 | GEHMID_17210 | -
6-methyl-3-oxo-heptanoyl-ACP:NADP+ oxidoreductase | NADPH + H+ + 6-methyl-3-oxo-heptanoyl-ACP ⇌ NADP + 6-methyl-3-hydroxy-heptanoyl-ACP | cytosol | 1.1.1.0 | GEHMID_08005 or GEHMID_11235 | -
6-phospho-beta-D-glucosyl-(1->4)-D-glucose 6-phosphoglucohydrolase | H2O + cellobiose 6-phoshate → D-Glucose + D-glucose-6-phosphate | cytosol | 3.2.1.86 | GEHMID_20850 | -
myristoyl-lipoteichoic acid synthesis (n=24), linked, unsubstituted | 24 CDPglycerol + Diglucosyl-1,2 dimyristoylglycerol ⇌ 24 CMP + 24 H+ + Myristoyllipoteichoic acid (n=24), linked, unsubstituted | cytosol | 2.7.8.12 | GEHMID_03515 or GEHMID_03535 or GEHMID_06295 | -
Undecaprenyl-diphospho-N-acetylmuramoyl-(N-acetylglucosamine)- | ATP + NH3 + Undecaprenyl-diphospho-N-acetylmuramoyl--N-acetylglucosamine-L-ala-D-glu-meso-2-6-diaminopimeloyl-D-ala-D-ala → ADP + Phosphate + H+ + Undecaprenyl-diphospho-N-acetylmuramoyl-(N-acetylglucosamine)-L-alanyl-D-glutaminyl-meso-2,6-diaminopimeloyl-D-alanyl-D-alanine | cytosol | 6.3.1.2 | GEHMID_16130 | -
CDP-glycerol:poly(glycerophosphate) glycerophosphotransferase | 45 CDPglycerol + N-Acetyl-beta-D-mannosaminyl-1,4-N-acetyl-D- glucosaminyldiphosphoundecaprenol ⇌ 45 CMP + 45 H+ + Prenol-45n teichoic acid | cytosol | 2.7.8.12 | GEHMID_03515 or GEHMID_03535 or GEHMID_06295 | -
mRNA synthesis | 0.400316 CTP + 0.645033 GTP + 0.432248 UTP + 0.524271 ATP → mRNA + 2.00187 PPi | cytosol | - | GEHMID_03830 and GEHMID_09730 and (GEHMID_15500 or GEHMID_15505) and GEHMID_03035 and GEHMID_13245 and (GEHMID_12880 or GEHMID_19045) | -
3-hydroxyacyl-[acyl-carrier-protein] dehydratase (n-C14:1) | (R)-3-hydroxy-cis-myristol-7-eoyl-[acyl-carrier protein] ⇌ H2O + trans-3-cis-7-myristoleoyl-[acyl-carrier protein] | cytosol | 4.2.1.61 | GEHMID_11250 | -
8-methyl-3-oxo-decanoyl-ACP:NADP+ oxidoreductase | NADPH + H+ + 8-methyl-3-oxo-decanoyl-ACP ⇌ NADP + 8-methyl-3-hydroxy-decanoyl-ACP | cytosol | 1.1.1.0 | GEHMID_08005 or GEHMID_11235 | -
palmitoyl-lipoteichoic acid synthesis (n=24), linked, unsubstituted | 24 CDPglycerol + Diglucosyl-1,2 dipalmitoylglycerol ⇌ 24 CMP + 24 H+ + Palmitoyllipoteichoic acid (n=24), linked, unsubstituted | cytosol | 2.7.8.12 | GEHMID_03515 or GEHMID_03535 or GEHMID_06295 | -
4-methyl-3-oxo-hexanoyl-ACP:NADP+ oxidoreductase | NADPH + H+ + 4-methyl-3-oxo-hexanoyl-ACP ⇌ NADP + 4-methyl-3-hydroxy-hexanoyl-ACP | cytosol | 1.1.1.0 | GEHMID_08005 or GEHMID_11235 | -
4-methyl-3-hydroxy-hexanoyl-ACP hydro-lyase | 4-methyl-3-hydroxy-hexanoyl-ACP ⇌ H2O + 4-methyl-trans-hex-2-enoyl-ACP | cytosol | 4.2.1.0 | GEHMID_11250 | -
Cystathionine L-homocysteine-lyase (deaminating) | H2O + Cystathionine → NH3 + Pyruvate + Homocysteine | cytosol | 4.4.1.8 | GEHMID_19925 | -
4-amino-2-methyl-5-phosphomethylpyrimidine synthetase | H2O + NAD + AIR ⇌ NADH + 2 Formate + 4 H+ + 4-Amino-5-phosphomethyl-2-methylpyrimidine | cytosol | - | GEHMID_04800 | -
[c0] | Formate + 2 H+ + Oxidized-Factor-F420 ⇌ CO2 + Reduced-Factor-F420 | cytosol | 1.17.98.3 | GEHMID_19265 | -
Cobalt-precorrin-2 C(20)-methyltransferase | S-Adenosyl-L-methionine + 2 H+ + Cobalt-precorrin 2 ⇌ S-Adenosyl-homocysteine + Cobalt-precorrin 3 | cytosol | 2.1.1.151 | GEHMID_01025 | -
isotetradecanoyl-Diacylglycerol kinase | ATP + 1,2-Diisotetradecanoyl-sn-glycerol ⇌ ADP + 1,2-diisotetradecanoyl-sn-glycerol 3-phosphate | cytosol | 2.7.1.107 | GEHMID_09340 or GEHMID_20435 | -
isotetradecanoyl-phosphatidate cytidylyltransferase | CTP + 1,2-diisotetradecanoyl-sn-glycerol 3-phosphate → PPi + H+ + CDP-1,2-diisotetradecanoylglycerol | cytosol | 2.7.7.41 | GEHMID_17210 | -
10-methyl-3-oxo-dodecanoyl-ACP:NADP+ oxidoreductase | NADPH + H+ + 10-methyl-3-oxo-dodecanoyl-ACP ⇌ NADP + 10-methyl-3-hydroxy-dodecanoyl-ACP | cytosol | 1.1.1.0 | GEHMID_08005 or GEHMID_11235 | -
10-methyl-3-hydroxy-dodecanoyl-ACP hydro-lyase | 10-methyl-3-hydroxy-dodecanoyl-ACP ⇌ H2O + 10-methyl-trans-dodec-2-enoyl-ACP | cytosol | 4.2.1.0 | GEHMID_11250 | -
12-methyl-3-oxo-tridecanoyl-ACP:NADP+ oxidoreductase | NADPH + H+ + 12-methyl-3-oxo-tridecanoyl-ACP ⇌ NADP + 12-methyl-3-hydroxy-tridecanoyl-ACP | cytosol | 1.1.1.0 | GEHMID_08005 or GEHMID_11235 | -
polyphosphate kinase | ATP + PPi + H+ ⇌ ADP + Triphosphate | cytosol | 2.7.4.1 | GEHMID_04220 or GEHMID_21230 | -
adenylate kinase (Inorganic triphosphate) | AMP + Triphosphate ⇌ ADP + PPi | cytosol | - | GEHMID_15895 | -
[c0] | 2 ATP + Reduced-Flavoproteins + 2 Cbi(II) ⇌ 3 H+ + 2 Triphosphate + 2 Adenosyl cobinamide + Oxidized-Flavoproteins | cytosol | 2.5.1.17 | GEHMID_11415 or GEHMID_10965 or GEHMID_10965 | -
Nucleoside triphosphate pyrophosphorylase (dttp) | H2O + TTP → PPi + 2 H+ + dTMP | cytosol | 3.6.1.- | GEHMID_03410 | -
diacylglycerol kinase (n-C14:0) | ATP + 1,2-Diacyl-sn-glycerol ditetradecanoyl → ADP + 1,2-ditetradecanoyl-sn-glycerol 3-phosphate | cytosol | 2.7.1.107 | GEHMID_09340 or GEHMID_20435 | -
diacylglycerol kinase (n-C16:1) | ATP + 1,2-Diacyl-sn-glycerol dihexadec-9-enoyl → ADP + 1,2-dihexadec-9-enoyl-sn-glycerol 3-phosphate | cytosol | 2.7.1.107 | GEHMID_09340 or GEHMID_20435 | -
CDP-diacylglycerol synthetase (n-C16:1) | CTP + 1,2-dihexadec-9-enoyl-sn-glycerol 3-phosphate → PPi + H+ + CDP-1,2-dihexadec-9-enoylglycerol | cytosol | 2.7.7.41 | GEHMID_17210 | -
acetyl-CoA:corrinoid protein O-acetyltransferase | Acetyl-CoA + 2 H+ + Corrinoid ⇌ CoA + CO + Methylcorrinoid | cytosol | 2.3.1.169 | GEHMID_19195 | -
trans,trans,cis-geranylgeranyl-diphosphate:isopentenyl-diphosphategeranylgeranylcistransferase | Isopentenyldiphosphate + trans,trans,cis-Geranylgeranyl diphosphate → PPi + H+ + ditrans,dicis-Pentaprenyl diphosphate | cytosol | 2.5.1.-, 2.5.1.31 | GEHMID_17205 | -
ditrans,dicis-pentaprenyl-diphosphate:isopentenyl-diphosphatepentaprenylcistransferase | Isopentenyldiphosphate + ditrans,dicis-Pentaprenyl diphosphate → PPi + H+ + ditrans,tricis-Hexaprenyl diphosphate | cytosol | 2.5.1.-, 2.5.1.31 | GEHMID_17205 | -
ditrans,tricis-hexaprenyl-diphosphate:isopentenyl-diphosphatehexaprenylcistransferase | Isopentenyldiphosphate + ditrans,tricis-Hexaprenyl diphosphate → PPi + H+ + ditrans,tetracis-Heptaprenyl diphosphate | cytosol | 2.5.1.-, 2.5.1.31 | GEHMID_17205 | -
ditrans,tetracis-heptaprenyl-diphosphate:isopentenyl-diphosphateheptaprenylcistransferase | Isopentenyldiphosphate + ditrans,tetracis-Heptaprenyl diphosphate → PPi + H+ + ditrans,pentacis-Octaprenyl diphosphate | cytosol | 2.5.1.-, 2.5.1.31 | GEHMID_17205 | -
ditrans,pentacis-octaprenyl-diphosphate:isopentenyl-diphosphateoctaprenylcistransferase | Isopentenyldiphosphate + ditrans,pentacis-Octaprenyl diphosphate → PPi + H+ + ditrans,hexacis-Nonaprenyl diphosphate | cytosol | 2.5.1.-, 2.5.1.31 | GEHMID_17205 | -
ditrans,hexacis-nonaprenyl-diphosphate:isopentenyl-diphosphatenonaprenylcistransferase | Isopentenyldiphosphate + ditrans,hexacis-Nonaprenyl diphosphate → PPi + H+ + all trans Decaprenyl diphosphate | cytosol | 2.5.1.-, 2.5.1.31 | GEHMID_17205 | -
di-trans,poly-cis-decaprenyl-diphosphate:isopentenyl-diphosphate undecaprenylcistransferase | Isopentenyldiphosphate + all trans Decaprenyl diphosphate → PPi + H+ + Bactoprenyl diphosphate | cytosol | 2.5.1.-, 2.5.1.31 | GEHMID_17205 | -
rxn04132 | H2O + 5-Hydroxyisourate → CO2 + H+ + (R)-Allantoin | cytosol | - | - | -
ATP aminohydrolase | H2O + ATP + H+ → NH3 + ITP | cytosol | 3.5.4.18 | - | -
rxn04133 | H2O + 5-Hydroxyisourate → CO2 + H+ + Allantoin | cytosol | - | - | -
RXN-13329 | NH3 + Glyoxalate → H2O + Iminoglycine | cytosol | - | - | -
enterobactin Fe(III) binding (spontaneous) | Enterobactin + fe3 ⇌ Fe-enterochlin | extracellular | - | - | -
2C-methyl-D-erythritol 2,4 cyclodiphosphate dehydratase | NADH + H+ + 2-C-methyl-D-erythritol2-4-cyclodiphosphate → H2O + NAD + 1-Hydroxy-2-methyl-2-butenyl 4-diphosphate | cytosol | - | - | -
NCAIR synthetase and NCAIR mutase | ATP + H2CO3 + AIR → ADP + Phosphate + H+ + 5'-Phosphoribosyl-4-carboxy-5-aminoimidazole | cytosol | - | - | -
sulfoethylcysteine synthase | NADH + H+ + 2-(sulfomethyl)thiazolidine-4-carboxylic acid → NAD + sulfoethylcysteine | cytosol | - | - | -
7,8-didemethyl-8-hydroxy-5-deazariboflavin synthetase | H2O + 2 NADP + p-hydroxyphenylpyruvate + 4--1-D-Ribitylamino-5-aminouracil → 7,8-didemethyl-8-hydroxy-5-deazariboflavin + 2 NADPH + NH3 + 2 H+ + Oxalate | cytosol | - | - | -
threo-iso(homo)3citrate dehydrogenase | NAD + (-)threo-iso(homo)3citrate → 2-oxooctanedioic acid + NADH + CO2 | cytosol | - | - | -
alpha-ketosubmerate decarboxylase | H+ + 2-oxooctanedioic acid → CO2 + 7-oxoheptanoic acid | cytosol | - | - | -
2-phospho-L-lactate synthase | GTP + L-Lactate → GDP + H+ + 2-phospho-L-lactate | cytosol | - | - | -
LPPG synthetase | 2-phospho-L-lactate + GTP → lactyl-(2)-diphospho-(5')-guanosine + PPi | cytosol | - | - | -
threo-iso(homo)2citrate dehydrogenase | NAD + (-)threo-iso(homo)2citrate → NADH + CO2 + 2-oxoheptanedioic acid | cytosol | - | - | -
alpha-ketopimelate:CoA ligase | 2-oxoheptanedioic acid + H2O + Acetyl-CoA → (R)-(homo)3citrate + CoA + H+ | cytosol | - | - | -
biotin-carboxyl-carrier-protein:carbon-dioxide ligase (ADP-forming) | ATP + H2CO3 + Holo-[carboxylase] → ADP + Phosphate + H+ + Carboxybiotin-carboxyl-carrier protein | cytosol | 6.3.4.14 | GEHMID_11245 and GEHMID_11255 and GEHMID_14785 | -
Acetyl-CoA:carbon-dioxide ligase (ADP-forming) | Acetyl-CoA + Carboxybiotin-carboxyl-carrier protein → Malonyl-CoA + Holo-[carboxylase] | cytosol | 6.4.1.2 | (GEHMID_02945 or GEHMID_11265) and (GEHMID_02945 or GEHMID_11260) | -
dihydroorotic acid (menaquinone-8) | S-Dihydroorotate + Menaquinone 8 → Orotate + Menaquinol 8 | cytosol | 1.3.3.1 | GEHMID_13850 | -
fumarate reductase | Fumarate + Menaquinol 8 → Succinate + Menaquinone 8 | cytosol | 1.3.99.1 | - | -
L-Lactate dehydrogenase (menaquinone) | L-Lactate + Menaquinone 8 → Pyruvate + Menaquinol 8 | cytosol | 1.1.2.3 | GEHMID_19240 | -